Lactobacillus collinoides DSM 20515 = JCM 1123 (Tjmoutinho/Lactobacillus): Terpenoid backbone biosynthesis
Organism: Secundilactobacillus collinoides DSM 20515 = JCM 1123
10 reactions and 10 genes.
The model file names no subsystems; reactions are grouped by the subsystem or pathway that their identifiers have in BiGG, VMH, KEGG or MetaCyc, so a group may be only a fragment of its pathway.

1. ATP:4-(Cytidine 5'-diphospho)-2-C-methyl-D-erythritol 2-phosphotransferase, EC 2.7.1.148
   ATP + 4--cytidine5-diphospho-2-C-methyl-D-erythritol <=> ADP + H+ + 2-phospho-4--cytidine5-diphospho-2-C-methyl-D-erythritol  (cytosol)
   Genes: 1423733_._4_._peg_._959

2. ATP:(R)-mevalonate 5-phosphotransferase, EC 2.7.1.36
   ATP + Mevalonic acid <=> ADP + H+ + 5-phosphomevalonate  (cytosol)
   Genes: 1423733_._4_._peg_._588 or 1423733_._4_._peg_._1172

3. ATP:(R)-5-phosphomevalonate phosphotransferase, EC 2.7.4.2
   ATP + H+ + 5-phosphomevalonate <=> ADP + 5-diphosphomevalonate  (cytosol)
   Genes: 1423733_._4_._peg_._590

4. ATP:(R)-5-diphosphomevalonate carboxy-lyase (adding ATP; isopentenyl-diphosphate-forming), EC 4.1.1.33
   ATP + 5-diphosphomevalonate => ADP + Phosphate + CO2 + Isopentenyldiphosphate  (cytosol)
   Genes: 1423733_._4_._peg_._589

5. trans,trans-Farnesyl-diphosphate:isopentenyl-diphosphate farnesyltranstransferase, EC 2.5.1.29
   Isopentenyldiphosphate + Farnesyldiphosphate => PPi + H+ + Geranylgeranyl diphosphate  (cytosol)
   Genes: 1423733_._4_._peg_._1258

6. Isopentenyl-diphosphate delta3-delta2-isomerase, EC 5.3.3.2
   Isopentenyldiphosphate <=> DMAPP  (cytosol)
   Genes: 1423733_._4_._peg_._591

7. Dimethylallyl-diphosphate:isopentenyl-diphosphate, EC 2.5.1.1
   Isopentenyldiphosphate + DMAPP => PPi + H+ + Geranyldiphosphate  (cytosol)
   Genes: 1423733_._4_._peg_._637

8. Geranyl-diphosphate:isopentenyl-diphosphate geranyltrans-transferase, EC 2.5.1.10
   Isopentenyldiphosphate + Geranyldiphosphate => PPi + H+ + Farnesyldiphosphate  (cytosol)
   Genes: 1423733_._4_._peg_._637 or 1423733_._4_._peg_._637

9. Undecaprenyl diphosphate synthase, EC 2.5.1.31
   8 Isopentenyldiphosphate + Farnesyldiphosphate <=> 8 PPi + 8 H+ + Bactoprenyl diphosphate  (cytosol)
   Genes: 1423733_._4_._peg_._1307

10. (R)-Mevalonate:NAD+ oxidoreductase (CoA-acetylating), EC 1.1.1.88
   2 NAD + CoA + Mevalonic acid <=> 2 NADH + 2 H+ + HMG-CoA  (cytosol)
   Genes: 1423733_._4_._peg_._970

Genes: 1423733_._4_._peg_._1258, 1423733_._4_._peg_._591, 1423733_._4_._peg_._959, 1423733_._4_._peg_._589, 1423733_._4_._peg_._588, 1423733_._4_._peg_._1172, 1423733_._4_._peg_._970, 1423733_._4_._peg_._637, 1423733_._4_._peg_._590, 1423733_._4_._peg_._1307